One subsystem of filtered-Reactions.tbl (DriesClose/Validation-PaRMMoSaHN), a genome-scale metabolic model of an organism or community that the file does not name: 19 reactions and 7 genes.

- Phosphate + Acetyl-CoA <-> CoA + Acetylphosphate in the cytosol. acetyl-CoA:phosphate acetyltransferase (EC 2.3.1.8), encoded by KMAKEL_00480.
- ATP + Acetate <-> ADP + Acetylphosphate in the cytosol. ATP:acetate phosphotransferase (EC 2.7.2.1), encoded by KMAKEL_00475.
- NAD + Ethanol <-> H+ + NADH + Acetaldehyde in the cytosol. Ethanol:NAD+ oxidoreductase (EC 1.1.1.1), encoded by KMAKEL_11665.
- NAD + Glycerol <-> H+ + NADH + D-Glyceraldehyde in the cytosol. Glycerol:NAD+ oxidoreductase (EC 1.1.1.1), encoded by KMAKEL_11665.
- NAD + Retinol <-> H+ + NADH + Retinal in the cytosol. Retinol:NAD+ oxidoreductase (EC 1.1.1.1), encoded by KMAKEL_11665.
- H+ + NADH + Propanal <-> NAD + Optal in the cytosol. Propane-1,3-diol:NAD+ 1-oxidoreductase (EC 1.1.1.1), encoded by KMAKEL_07150 or KMAKEL_11665 or KMAKEL_13690 or KMAKEL_18435 or KMAKEL_18440.
- NAD + 2-phenylethanol <-> H+ + NADH + alpha-Tolualdehyde in the cytosol. Phenylethylalcohol:NAD+ oxidoreductase (EC 1.1.1.1), encoded by KMAKEL_11665.
- NAD + Tyrosol <-> H+ + NADH + 4-Hydroxyphenylacetaldehyde in the cytosol. 4-Hydroxyphenylethanol:NAD+ oxidoreductase (EC 1.1.1.1), encoded by KMAKEL_11665.
- NAD + 5beta-Cholestane-3alpha,7alpha,26-triol <-> H+ + NADH + 3alpha,7alpha-Dihydroxy-5beta-cholestan-26-al in the cytosol. rxn03282 (EC 1.1.1.1), encoded by KMAKEL_11665.
- NAD + 3,4-Dihydroxyphenylethyleneglycol <-> H+ + NADH + 3,4-Dihydroxymandelaldehyde in the cytosol. 3,4-Dihydroxyphenylethyleneglycol:NAD+ oxidoreductase (EC 1.1.1.1), encoded by KMAKEL_11665.
- NAD + Isoamyl alcohol <-> H+ + NADH + 3-Methylbutanal in the cytosol. 3-Methylbutanol:NAD(P) oxidoreductase (EC 1.1.1.1), encoded by KMAKEL_11665.
- NAD + 1-Naphthalenemethanol <-> H+ + NADH + 1-Naphthaldehyde in the cytosol. 1-hydroxymethylnaphthalene:NAD+ oxidoreductase (EC 1.1.1.1), encoded by KMAKEL_11665.
- NAD + (2-Naphthyl)methanol <-> H+ + NADH + 2-Naphthaldehyde in the cytosol. (2-naphthyl)methanol:NAD+ oxidoreductase (EC 1.1.1.1), encoded by KMAKEL_11665.
- H+ + NADH + Chloral hydrate -> H2O + NAD + Trichloroethanol in the cytosol. Trichloroethanol:NAD+ oxidoreductase (EC 1.1.1.1), encoded by KMAKEL_11665.
- H+ + NADH + Aldophosphamide <-> NAD + Alcophosphamide in the cytosol. alcophosphamide:NAD+ oxidoreductase (EC 1.1.1.1), encoded by KMAKEL_11665.
- NAD + 2-Phenyl-1,3-propanediol monocarbamate <-> H+ + NADH + 3-Carbamoyl-2-phenylpropionaldehyde in the cytosol. 2-phenyl-1,3-propanediol monocarbamate:NAD+ oxidoreductase (EC 1.1.1.1), encoded by KMAKEL_11665.
- NAD + 4-Hydroxy-5-phenyltetrahydro-1,3-oxazin-2-one <-> H+ + NADH + 5-Phenyl-1,3-oxazinane-2,4-dione in the cytosol. 4-hydroxy-5-phenyltetrahydro-1,3-oxazin-2-one:NAD+ oxidoreductase (EC 1.1.1.1), encoded by KMAKEL_11665.
- NAD + trans-3-Chloro-2-propene-1-ol <-> H+ + NADH + 3-Chloroallyl aldehyde in the cytosol. trans-3-Chloro-2-propene-1-ol:NAD+ oxidoreductase (EC 1.1.1.1), encoded by KMAKEL_11665.
- NAD + cis-3-Chloro-2-propene-1-ol <-> H+ + NADH + cis-3-Chloroallyl aldehyde in the cytosol. cis-3-Chloro-2-propene-1-ol:NAD+ oxidoreductase (EC 1.1.1.1), encoded by KMAKEL_11665.

Genes: KMAKEL_00480, KMAKEL_00475, KMAKEL_11665, KMAKEL_07150, KMAKEL_13690, KMAKEL_18435, KMAKEL_18440

Subsystem: ethanolamine utilization